One subsystem of iSG676_ce (TrinhLab/ctherm-gem), a genome-scale metabolic model of an organism or community that the file does not name: 11 reactions and 13 genes.
The model file names no subsystems; reactions are grouped by the subsystem or pathway that their identifiers have in BiGG, VMH, KEGG or MetaCyc, so a group may be only a fragment of its pathway.

1. Phosphoribosylpyrophosphate synthetase, EC 2.7.6.1
   ATP + Alpha-D-Ribose 5-phosphate -> AMP + 5-Phospho-alpha-D-ribose 1-diphosphate  (cytosol)
   Genes: CLO1313_RS01115

2. ATP phosphoribosyltransferase, EC 2.4.2.17
   ATP + 5-Phospho-alpha-D-ribose 1-diphosphate -> Diphosphate + 1-(5-Phosphoribosyl)-ATP  (cytosol)
   Genes: hisZ or CLO1313_RS02130

3. Phosphoribosyl-ATP pyrophosphatase, EC 3.6.1.31
   H2O + 1-(5-Phosphoribosyl)-ATP -> 2 H+ + Diphosphate + 1-(5-Phosphoribosyl)-AMP  (cytosol)
   Genes: CLO1313_RS02170

4. Phosphoribosyl-AMP cyclohydrolase, EC 3.5.4.19
   H2O + 1-(5-Phosphoribosyl)-AMP -> 1-(5-Phosphoribosyl)-5-[(5-phosphoribosylamino)methylideneamino]imidazole-4-carboxamide  (cytosol)
   Genes: CLO1313_RS02170

5. 1-(5-phosphoribosyl)-5-[(5-phosphoribosylamino)methylideneamino)imidazole-4-carboxamide isomerase, EC 5.3.1.16
   H+ + 1-(5-Phosphoribosyl)-5-[(5-phosphoribosylamino)methylideneamino]imidazole-4-carboxamide -> 5-[(5-phospho-1-deoxyribulos-1-ylamino)methylideneamino]-1-(5-phosphoribosyl)imidazole-4-carboxamide  (cytosol)
   Genes: hisA

6. Imidazole-glycerol-3-phosphate synthase, EC 2.4.2.-, 4.1.3.-, 4.3.2.
   L-Glutamine + 5-[(5-phospho-1-deoxyribulos-1-ylamino)methylideneamino]-1-(5-phosphoribosyl)imidazole-4-carboxamide -> 5-Amino-1-(5-Phospho-D-ribosyl)imidazole-4-carboxamide + D-erythro-1-(Imidazol-4-yl)glycerol 3-phosphate + L-Glutamate + 2 H+  (cytosol)
   Genes: CLO1313_RS02165 or hisH

7. Imidazoleglycerol-phosphate dehydratase, EC 4.2.1.19
   D-erythro-1-(Imidazol-4-yl)glycerol 3-phosphate -> H2O + 3-(Imidazol-4-yl)-2-oxopropyl phosphate  (cytosol)
   Genes: CLO1313_RS02145

8. Histidinol-phosphate transaminase, EC 2.6.1.9
   L-Glutamate + 3-(Imidazol-4-yl)-2-oxopropyl phosphate -> 2-Oxoglutarate + L-Histidinol phosphate  (cytosol)
   Genes: hisC or CLO1313_RS08165

9. Histidinol-phosphatase, EC 3.1.3.15
   H2O + L-Histidinol phosphate -> L-Histidinol + Phosphate  (cytosol)
   Genes: CLO1313_RS07575

10. Imidazole acetaldeyde dehydrogenase, EC 1.2.1.3
   H2O + Imidazole-4-acetaldehyde + NAD+ -> 2 H+ + Imidazole 4 acetate + NADH  (cytosol)
   Genes: CLO1313_RS14795

11. Histidine decarboxylase, EC 4.1.1.22, 4.1.1.28
   H+ + L-Histidine -> CO2 + Histamine extracellular  (cytosol)
   Genes: CLO1313_RS02950

Subsystem: Histidine metabolism